One subsystem of MIT1002_MajorityRule_SEED_model (C-CoMP-STC/GEM-mit1002), a genome-scale metabolic model of Alteromonas macleodii: 3 reactions and 13 genes.
The model file names no subsystems; reactions are grouped by the subsystem or pathway that their identifiers have in BiGG, VMH, KEGG or MetaCyc, so a group may be only a fragment of its pathway.

1. hydrogen-sulfide:NADP+ oxidoreductase, EC 1.8.1.2, 1.8.2.2
   3 H2O + 3 NADP + H2S <=> 3 NADPH + 3 H+ + Sulfite  (cytosol_0)
   Genes: MIT1002_00999 or MIT1002_03379 or MIT1002_03380 or MIT1002_03709 or MIT1002_04127

2. thiosulfate:cyanide sulfurtranserase, EC 2.8.1.1
   HCN + H2S2O3 <=> H+ + Sulfite + Thiocyanate  (cytosol_0)
   Genes: MIT1002_00065 or MIT1002_03146 or MIT1002_00488

3. adenosine 3 5 bisphosphate sulfite oxidized thioredoxin oxidoreductase 3 phosphoadenosine 5 phosphosulfate forming, EC 1.8.4.8
   3-phosphoadenylylsulfate + trdrd => Adenosine 3-5-bisphosphate + H+ + Sulfite + trdox  (cytosol_0)
   Genes: MIT1002_00516 or MIT1002_03378 or MIT1002_02212 or MIT1002_00529 or MIT1002_01306

Subsystem: Sulfur metabolism